Nitrogen metabolism in Gardnerella vaginalis
Subsystem of 2702.527 (emmamglass/bacterialvaginosis_interactions), a genome-scale metabolic model of Gardnerella vaginalis. It holds 3 reactions and 5 genes.
The model file names no subsystems; reactions are grouped by the subsystem or pathway that their identifiers have in BiGG, VMH, KEGG or MetaCyc, so a group may be only a fragment of its pathway.
The model names genes by KEGG entries, such as gvg:HMPREF0421_20758. These are probably homologs, not this organism's own genes.

1. ATP:carbamate phosphotransferase, EC 2.7.2.2
   Carbamate + ATP <=> ADP + Carbamoylphosphate  (cytosol)
   Genes: gvg:HMPREF0421_20758 or gvg:HMPREF0421_20757 or haxi:HAALTHF_04080n

2. reduced ferredoxin:dinitrogen oxidoreductase (ATP-hydrolysing), EC 1.18.6.1
   N2 + 16 H2O + 16 ATP + 8 Reducedferredoxin <=> H2 + 16 ADP + 16 Phosphate + 2 NH3 + 6 H+ + 8 Oxidizedferredoxin  (cytosol)
   Genes: cyp:PCC8801_1785

3. ammonium-hydroxide:NADP+ oxidoreductase, EC 1.7.1.4
   Nitrite + 3 NADH + 4 H+ => NH4OH + H2O + 3 NAD  (cytosol)
   Genes: mah:MEALZ_2286